# Phenylalanine, tyrosine and tryptophan biosynthesis - Afipia carboxidovorans OM5 (Mississippi)
KEGG pathway oca00400
Organism: Afipia carboxidovorans OM5 (Mississippi) (Prokaryotes > Bacteria > Alphaproteobacteria > Afipia)
Derived from the reference map by orthology, which does not show that the pathway is active here.
Class: Metabolism > Amino acid metabolism

## Shikimate pathway, phosphoenolpyruvate + erythrose-4P => chorismate (module M00022, complete in this genome)
1. Phosphoenolpyruvate + D-Erythrose 4-phosphate => 2-Dehydro-3-deoxy-D-arabino-heptonate 7-phosphate. Phosphoenolpyruvate + D-Erythrose 4-phosphate + H2O <=> 2-Dehydro-3-deoxy-D-arabino-heptonate 7-phosphate + Orthophosphate (R01826, EC 2.5.1.54). Catalysed by 3-deoxy-7-phosphoheptulonate synthase: OCAR_6523.
2. 2-Dehydro-3-deoxy-D-arabino-heptonate 7-phosphate => 3-Dehydroquinate. 2-Dehydro-3-deoxy-D-arabino-heptonate 7-phosphate <=> 3-Dehydroquinate + Orthophosphate (R03083, EC 4.2.3.4). Catalysed by 3-dehydroquinate synthase: aroB (OCAR_4075).
3. 3-Dehydroquinate <=> 3-Dehydroshikimate. 3-Dehydroquinate <=> 3-Dehydroshikimate + H2O (R03084, EC 4.2.1.10). Catalysed by 3-dehydroquinate dehydratase II: aroQ (OCAR_5981).
4. 3-Dehydroshikimate <=> Shikimate. Shikimate + NADP+ <=> 3-Dehydroshikimate + NADPH + H+ (R02413, EC 1.1.1.25). Catalysed by shikimate dehydrogenase: aroE (OCAR_7169).
5. Shikimate => Shikimate 3-phosphate. ATP + Shikimate <=> ADP + Shikimate 3-phosphate (R02412, EC 2.7.1.71). Catalysed by shikimate kinase: aroK (OCAR_4076).
6. Shikimate 3-phosphate <=> 5-O-(1-Carboxyvinyl)-3-phosphoshikimate. Phosphoenolpyruvate + Shikimate 3-phosphate <=> Orthophosphate + 5-O-(1-Carboxyvinyl)-3-phosphoshikimate (R03460, EC 2.5.1.19). Catalysed by 3-phosphoshikimate 1-carboxyvinyltransferase: aroA (OCAR_4467).
7. 5-O-(1-Carboxyvinyl)-3-phosphoshikimate => Chorismate. 5-O-(1-Carboxyvinyl)-3-phosphoshikimate <=> Chorismate + Orthophosphate (R01714, EC 4.2.3.5). Catalysed by chorismate synthase: aroC (OCAR_6901).

## Tryptophan biosynthesis, chorismate => tryptophan (module M00023, complete in this genome)
1. Chorismate => Anthranilate. Chorismate + Ammonia <=> Anthranilate + Pyruvate + H2O (R00985, EC 4.1.3.27). Catalysed by anthranilate synthase: OCAR_6993. Alternatively: Chorismate + L-Glutamine <=> Anthranilate + Pyruvate + L-Glutamate (R00986, EC 4.1.3.27). Catalysed by anthranilate synthase: OCAR_6993.
2. Anthranilate <=> N-(5-Phospho-D-ribosyl)anthranilate. N-(5-Phospho-D-ribosyl)anthranilate + Diphosphate <=> Anthranilate + 5-Phospho-alpha-D-ribose 1-diphosphate (R01073, EC 2.4.2.18). Catalysed by anthranilate phosphoribosyltransferase: trpD (OCAR_6304).
3. N-(5-Phospho-D-ribosyl)anthranilate <=> 1-(2-Carboxyphenylamino)-1-deoxy-D-ribulose 5-phosphate (R03509, EC 5.3.1.24). Catalysed by phosphoribosylanthranilate isomerase: trpF (OCAR_4476).
4. 1-(2-Carboxyphenylamino)-1-deoxy-D-ribulose 5-phosphate <=> Indoleglycerol phosphate. 1-(2-Carboxyphenylamino)-1-deoxy-D-ribulose 5-phosphate <=> Indoleglycerol phosphate + CO2 + H2O (R03508, EC 4.1.1.48). Catalysed by indole-3-glycerol phosphate synthase: trpC (OCAR_6305).
5. Indoleglycerol phosphate <=> L-Tryptophan. L-Serine + Indoleglycerol phosphate <=> L-Tryptophan + D-Glyceraldehyde 3-phosphate + H2O (R02722, EC 4.2.1.20). Catalysed by tryptophan synthase alpha chain: trpA (OCAR_4478); tryptophan synthase beta chain: trpB (OCAR_4477).

## Further reactions
- Prephenate => Phenylpyruvate. Prephenate <=> Phenylpyruvate + H2O + CO2 (R01373, EC 4.2.1.51). Catalysed by prephenate dehydratase: OCAR_7436.
- Phenylpyruvate <=> L-Phenylalanine. L-Phenylalanine + 2-Oxoglutarate <=> Phenylpyruvate + L-Glutamate (R00694, EC 2.6.1.1, 2.6.1.9). Catalysed by aspartate aminotransferase: OCAR_7173; histidinol-phosphate aminotransferase: hisC (OCAR_4773).
- Prephenate <=> 3-(4-Hydroxyphenyl)pyruvate. Prephenate + NAD+ <=> 3-(4-Hydroxyphenyl)pyruvate + CO2 + NADH + H+ (R01728, EC 1.3.1.12). Catalysed by cyclohexadieny/prephenate dehydrogenase: OCAR_4772.
- 3-(4-Hydroxyphenyl)pyruvate <=> L-Tyrosine. L-Tyrosine + 2-Oxoglutarate <=> 3-(4-Hydroxyphenyl)pyruvate + L-Glutamate (R00734, EC 2.6.1.1, 2.6.1.9). Catalysed by aspartate aminotransferase: OCAR_7173; histidinol-phosphate aminotransferase: hisC.
- L-Arogenate => L-Tyrosine. L-Arogenate + NAD+ <=> L-Tyrosine + CO2 + NADH + H+ (R00732, EC 1.3.1.43). Catalysed by cyclohexadieny/prephenate dehydrogenase: OCAR_4772.
- L-Arogenate => L-Phenylalanine. L-Arogenate <=> L-Phenylalanine + H2O + CO2 (R00691, EC 4.2.1.51). Catalysed by prephenate dehydratase: OCAR_7436.
- Indoleglycerol phosphate <=> Indole. Indoleglycerol phosphate <=> Indole + D-Glyceraldehyde 3-phosphate (R02340, EC 4.2.1.20). Catalysed by tryptophan synthase alpha chain: trpA; tryptophan synthase beta chain: trpB.
- Indole => L-Tryptophan. L-Serine + Indole <=> L-Tryptophan + H2O (R00674, EC 4.2.1.20). Catalysed by tryptophan synthase alpha chain: trpA; tryptophan synthase beta chain: trpB.

## Compounds on the reference map, across all species
Phosphoenolpyruvate; L-Tryptophan; L-Phenylalanine; L-Tyrosine; Anthranilate; 5-Phospho-alpha-D-ribose 1-diphosphate; Phenylpyruvate; 3,4-Dihydroxybenzoate; Chorismate; Prephenate; D-Erythrose 4-phosphate; Quinate; D-Fructose 1,6-bisphosphate; L-Aspartate 4-semialdehyde; Indole; Shikimate; 3-Hydroxybenzoate; L-Arogenate; 3-Dehydroquinate; D-Fructose 1-phosphate; 3-(4-Hydroxyphenyl)pyruvate; 5-O-(1-Carboxyvinyl)-3-phosphoshikimate; 1-(2-Carboxyphenylamino)-1-deoxy-D-ribulose 5-phosphate; 3-Dehydroshikimate; Shikimate 3-phosphate; Indoleglycerol phosphate; N-(5-Phospho-D-ribosyl)anthranilate; 2-Dehydro-3-deoxy-D-arabino-heptonate 7-phosphate; 6-Deoxy-5-ketofructose 1-phosphate; 2-Amino-3,7-dideoxy-D-threo-hept-6-ulosonic acid; L-Homophenylalanine; 2-Oxo-4-phenylbutyric acid; 2-Benzylmalic acid; 3-Benzylmalic acid; (4R,5R)-4,5-Dihydroxycyclohexa-1(6),2-diene-1-carboxylate

## Modules complete in this genome
- Shikimate pathway, phosphoenolpyruvate + erythrose-4P => chorismate (M00022)
- Tryptophan biosynthesis, chorismate => tryptophan (M00023)

## Related pathways
- Glycolysis / Gluconeogenesis; Pentose phosphate pathway; Ubiquinone and other terpenoid-quinone biosynthesis; Tyrosine metabolism; Phenylalanine metabolism; Benzoate degradation; Tryptophan metabolism; Carbon fixation by Calvin cycle; Folate biosynthesis
